A KEGG organism pathway
Organism: Catenovulum adriaticum (Prokaryotes > Bacteria > other Gammaproteobacteria > Catenovulum) (part 2 of 2)
Projected from a reference pathway through KEGG orthologs, so not all of it need apply to this organism.

Further reactions
* L-Methionine <=> S-Adenosyl-L-methionine. Orthophosphate + Diphosphate + S-Adenosyl-L-methionine <=> ATP + L-Methionine + H2O (R00177, EC 2.5.1.6). Catalysed by S-adenosylmethionine synthetase: metK (OLW01_11125).
* L-Tryptophan <=> 7-Chloro-L-tryptophan. L-Tryptophan + FADH2 + Cl- + Oxygen + H+ <=> 7-Chloro-L-tryptophan + FAD + 2 H2O (R09570, EC 1.14.19.9). Catalysed by tryptophan 7-halogenase: OLW01_01665, OLW01_14415, OLW01_14635, OLW01_16375, OLW01_16640, OLW01_17270, OLW01_17665, OLW01_18405.
* L-Arogenate <=> L-Phenylalanine. L-Arogenate <=> L-Phenylalanine + H2O + CO2 (R00691, EC 4.2.1.51). Catalysed by chorismate mutase / prephenate dehydratase: pheA.
* L-Glutamate + L-Cysteine => gamma-L-Glutamyl-L-cysteine. ATP + L-Glutamate + L-Cysteine <=> ADP + Orthophosphate + gamma-L-Glutamyl-L-cysteine (R00894, EC 6.3.2.2). Catalysed by glutamate---cysteine ligase: gshA (OLW01_09140).
* L-Histidine => Hercynine. L-Histidine + 3 S-Adenosyl-L-methionine + H+ <=> Hercynine + 3 S-Adenosyl-L-homocysteine (R01169, EC 2.1.1.44). Catalysed by L-histidine Nalpha-methyltransferase: egtD (OLW01_07550).
* trans,trans-Farnesyl diphosphate <=> di-trans,poly-cis-Undecaprenyl diphosphate. trans,trans-Farnesyl diphosphate + 8 Isopentenyl diphosphate <=> di-trans,poly-cis-Undecaprenyl diphosphate + 8 Diphosphate (R06447, EC 2.5.1.31). Catalysed by undecaprenyl diphosphate synthase: uppS (OLW01_16555).
* trans,trans-Farnesyl diphosphate <=> all-trans-Octaprenyl diphosphate. trans,trans-Farnesyl diphosphate + 5 Isopentenyl diphosphate <=> all-trans-Octaprenyl diphosphate + 5 Diphosphate (R09248, EC 2.5.1.90). Catalysed by octaprenyl-diphosphate synthase: ispB (OLW01_12015).
* Acyl-carrier protein + Malonyl-CoA <=> Malonyl-[acyl-carrier protein]. Malonyl-CoA + Acyl-carrier protein <=> CoA + Malonyl-[acyl-carrier protein] (R01626, EC 2.3.1.39). Catalysed by [acyl-carrier-protein] S-malonyltransferase: fabD (OLW01_04215).
* Acetyl-CoA <=> Malonyl-CoA. ATP + Acetyl-CoA + HCO3- <=> ADP + Orthophosphate + Malonyl-CoA (R00742, EC 6.4.1.2). Catalysed by acetyl-CoA carboxylase, biotin carboxylase subunit: accC (OLW01_10485); acetyl-CoA carboxylase carboxyl transferase subunit alpha: accA (OLW01_16615); acetyl-CoA carboxylase carboxyl transferase subunit beta: accD (OLW01_08355); acetyl-CoA carboxylase biotin carboxyl carrier protein: accB (OLW01_10480).
* Acetate <=> Acetyl-CoA. ATP + Acetate + CoA <=> AMP + Diphosphate + Acetyl-CoA (R00235, EC 6.2.1.1). Catalysed by acetyl-CoA synthetase: acs (OLW01_04895).
* Propanoyl-CoA + Acetyl-CoA <=> 2-Methylacetoacetyl-CoA. Propanoyl-CoA + Acetyl-CoA <=> CoA + 2-Methylacetoacetyl-CoA (R00927, EC 2.3.1.16). Catalysed by acetyl-CoA acyltransferase: fadI, fadA.
* cis-beta-D-Glucosyl-2-hydroxycinnamate <=> cis-2-Hydroxycinnamate. cis-beta-D-Glucosyl-2-hydroxycinnamate + H2O <=> cis-2-Hydroxycinnamate + D-Glucose (R04998, EC 3.2.1.21). Catalysed by beta-glucosidase: OLW01_03020, OLW01_17260.
* Malonyl-CoA <=> Dodecanoyl-[acyl-carrier protein]. Malonyl-CoA + Acetyl-CoA <=> Dodecanoyl-[acyl-carrier protein] (R11671). Catalysed by 3-oxoacyl-[acyl-carrier protein] reductase: fabG (OLW01_04220); [acyl-carrier-protein] S-malonyltransferase: fabD.
* L-Aspartate <=> Oxaloacetate. L-Aspartate + 2-Oxoglutarate <=> Oxaloacetate + L-Glutamate (R00355, EC 2.6.1.1). Catalysed by aspartate aminotransferase: OLW01_07050.
* Pyruvate <=> Phosphoenolpyruvate. ATP + Pyruvate <=> ADP + Phosphoenolpyruvate (R00200, EC 2.7.1.40). Catalysed by pyruvate kinase: pyk (OLW01_07890), pyk (OLW01_08210).
* Pyruvate <=> Acetyl-CoA. Pyruvate + CoA + NAD+ <=> Acetyl-CoA + CO2 + NADH + H+ (R00209, EC 1.2.1.104). Catalysed by pyruvate dehydrogenase E1 component: aceE (OLW01_11105); dihydrolipoyl dehydrogenase: lpdA; pyruvate dehydrogenase E2 component (dihydrolipoyllysine-residue acetyltransferase): aceF (OLW01_11100).
* 4-Coumarate <=> 4-Hydroxystyrene. 4-Coumarate <=> 4-Hydroxystyrene + CO2 (R02952, EC 4.1.1.102). Catalysed by flavin prenyltransferase: OLW01_04555.
* L-Tyrosine <=> 3-(4-Hydroxyphenyl)pyruvate. L-Tyrosine + 2-Oxoglutarate <=> 3-(4-Hydroxyphenyl)pyruvate + L-Glutamate (R00734, EC 2.6.1.1, 2.6.1.9). Catalysed by aspartate aminotransferase: OLW01_07050; histidinol-phosphate aminotransferase: hisC.
* Dimethylallyl diphosphate <=> tRNA containing 6-isopentenyladenosine. Dimethylallyl diphosphate + tRNA adenine <=> Diphosphate + tRNA containing 6-isopentenyladenosine (R01122, EC 2.5.1.75). Catalysed by tRNA dimethylallyltransferase: miaA (OLW01_12350).
* Dimethylallyl diphosphate <=> 1-Hydroxy-2-methyl-2-butenyl 4-diphosphate. Dimethylallyl diphosphate + 2 Oxidized ferredoxin + H2O <=> 1-Hydroxy-2-methyl-2-butenyl 4-diphosphate + 2 Reduced ferredoxin + 2 H+ (R08210, EC 1.17.7.4). Catalysed by 4-hydroxy-3-methylbut-2-en-1-yl diphosphate reductase: ispH.
* Menaquinone <=> Menaquinol. Menaquinone + H+ + NADH <=> Menaquinol + NAD+ (R02964, EC 1.6.5.2). Catalysed by NAD(P)H dehydrogenase (quinone): wrbA (OLW01_07785).
* Phylloquinol <=> Phylloquinone. Phylloquinone + NADH + H+ <=> Phylloquinol + NAD+ (R03816, EC 1.6.5.2). Catalysed by NAD(P)H dehydrogenase (quinone): wrbA.
* L-Valine <=> 3-Methyl-2-oxobutanoic acid. L-Valine + Pyruvate <=> 3-Methyl-2-oxobutanoic acid + L-Alanine (R01215, EC 2.6.1.66). Catalysed by valine--pyruvate aminotransferase: OLW01_07190; alanine-synthesizing transaminase: OLW01_04110.
* 2-Oxoglutarate <=> Succinyl-CoA. 2-Oxoglutarate + CoA + NAD+ <=> Succinyl-CoA + CO2 + NADH + H+ (R08549, EC 1.2.1.105). Catalysed by 2-oxoglutarate dehydrogenase E1 component: sucA (OLW01_05685); dihydrolipoyl dehydrogenase: lpdA; 2-oxoglutarate dehydrogenase E2 component (dihydrolipoamide succinyltransferase): odhB (OLW01_05690).
* L-Glutamate <=> 2-Oxoglutarate. 2 L-Glutamate + NADP+ <=> L-Glutamine + 2-Oxoglutarate + NADPH + H+ (R00114, EC 1.4.1.13). Catalysed by glutamate synthase (NADPH) large chain: gltB (OLW01_02665); glutamate synthase (NADPH) small chain: OLW01_02660.
* L-Glutamate <=> L-Glutamyl 5-phosphate. ATP + L-Glutamate <=> ADP + L-Glutamyl 5-phosphate (R00239, EC 2.7.2.11). Catalysed by glutamate 5-kinase: proB (OLW01_18280).
* L-Glutamate <=> N-Acetyl-L-glutamate. Acetyl-CoA + L-Glutamate <=> CoA + N-Acetyl-L-glutamate (R00259, EC 2.3.1.1). Catalysed by glutamate N-acetyltransferase / amino-acid N-acetyltransferase: argJ (OLW01_05265); amino-acid N-acetyltransferase: argA (OLW01_12950).
* N-Acetyl-L-glutamate <=> N-Acetyl-L-glutamate 5-phosphate. ATP + N-Acetyl-L-glutamate <=> ADP + N-Acetyl-L-glutamate 5-phosphate (R02649, EC 2.7.2.8). Catalysed by acetylglutamate kinase: argB (OLW01_12970).
* L-Glutamate + L-Aspartate 4-semialdehyde <=> 2-Oxoglutarate + L-2,4-Diaminobutanoate (R06977, EC 2.6.1.76). Catalysed by diaminobutyrate-2-oxoglutarate transaminase: ectB (OLW01_08565), OLW01_09530, ectB (OLW01_11990).
* Uroporphyrinogen I <=> Coproporphyrinogen I. Uroporphyrinogen I <=> Coproporphyrinogen I + 4 CO2 (R04972, EC 4.1.1.37). Catalysed by uroporphyrinogen decarboxylase: hemE.
* Heme <=> Heme O. Heme + H2O + trans,trans-Farnesyl diphosphate <=> Heme O + Diphosphate (R07411, EC 2.5.1.141). Catalysed by heme o synthase: cyoE (OLW01_12450).
* Heme O <=> Heme A. Heme O + H2O + 2 Acceptor <=> Heme A + 2 Reduced acceptor (R07412, EC 1.17.99.9). Catalysed by heme a synthase: OLW01_12455.
* 3-Phospho-D-glycerate <=> 3-Phospho-D-glyceroyl phosphate. ATP + 3-Phospho-D-glycerate <=> ADP + 3-Phospho-D-glyceroyl phosphate (R01512, EC 2.7.2.3). Catalysed by phosphoglycerate kinase: OLW01_16935.
* 3-Phospho-D-glycerate <=> 3-Phosphonooxypyruvate. 3-Phospho-D-glycerate + NAD+ <=> 3-Phosphonooxypyruvate + NADH + H+ (R01513, EC 1.1.1.95). Catalysed by D-3-phosphoglycerate dehydrogenase / 2-oxoglutarate reductase: serA (OLW01_02620), OLW01_05120.
* L-Serine <=> Pyruvate. L-Serine <=> Pyruvate + Ammonia (R00220, EC 4.3.1.19). Catalysed by threonine dehydratase: ilvA (OLW01_13025).
* L-Serine <=> O-Phospho-L-serine. O-Phospho-L-serine + H2O <=> L-Serine + Orthophosphate (R00582, EC 3.1.3.3). Catalysed by phosphoserine phosphatase: serB (OLW01_07350).
* O-Phospho-L-serine <=> 3-Phosphonooxypyruvate. O-Phospho-L-serine + 2-Oxoglutarate <=> 3-Phosphonooxypyruvate + L-Glutamate (R04173, EC 2.6.1.52). Catalysed by phosphoserine aminotransferase: OLW01_05125, serC (OLW01_06415).
* L-Cystathionine <=> L-Homocysteine. L-Cystathionine + H2O <=> L-Homocysteine + Ammonia + Pyruvate (R01286, EC 4.4.1.13). Catalysed by cysteine-S-conjugate beta-lyase: OLW01_09195.
* L-Homocysteine <=> L-Methionine. 5-Methyltetrahydrofolate + L-Homocysteine <=> Tetrahydrofolate + L-Methionine (R00946, EC 2.1.1.13). Catalysed by 5-methyltetrahydrofolate--homocysteine methyltransferase: metH (OLW01_06080).
* 2-(2'-Methylthio)ethylmalic acid <=> 3-(2'-Methylthio)ethylmalic acid (R08620, EC 4.2.1.170). Catalysed by 3-isopropylmalate/(R)-2-methylmalate dehydratase large subunit: leuC.
* 2-Oxo-5-methylthiopentanoic acid <=> Homomethionine. 2-Oxo-5-methylthiopentanoic acid + L-Amino acid <=> Homomethionine + 2-Oxo acid (R08622, EC 2.6.1.-). Catalysed by branched-chain amino acid aminotransferase: OLW01_13015.
* L-Homocysteine <=> L-Methionine. 5-Methyltetrahydropteroyltri-L-glutamate + L-Homocysteine <=> Tetrahydropteroyltri-L-glutamate + L-Methionine (R04405, EC 2.1.1.14). Catalysed by 5-methyltetrahydropteroyltriglutamate--homocysteine methyltransferase: OLW01_03555.
* D-Glycerate <=> 2-Phospho-D-glycerate. D-Glycerate + ATP <=> 2-Phospho-D-glycerate + ADP (R08572, EC 2.7.1.165). Catalysed by glycerate 2-kinase: OLW01_15340.
* 2-Phospho-D-glycerate <=> Phosphoenolpyruvate. 2-Phospho-D-glycerate <=> Phosphoenolpyruvate + H2O (R00658, EC 4.2.1.11). Catalysed by enolase 1/2/3: eno (OLW01_05000).
* 2-Phospho-D-glycerate <=> 3-Phospho-D-glycerate (R01518, EC 5.4.2.12). Catalysed by 2,3-bisphosphoglycerate-independent phosphoglycerate mutase: gpmM (OLW01_01465).
* Ammonia <=> L-Glutamine. L-Glutamine + H2O <=> L-Glutamate + Ammonia (R00256, EC 6.3.5.5). Catalysed by carbamoyl-phosphate synthase large subunit: carB; carbamoyl-phosphate synthase small subunit: carA.
* L-Proline <=> (S)-1-Pyrroline-5-carboxylate. L-Proline + NAD+ <=> (S)-1-Pyrroline-5-carboxylate + NADH + H+ (R01248, EC 1.5.1.2). Catalysed by pyrroline-5-carboxylate reductase: proC (OLW01_07610).
* L-Proline <=> (S)-1-Pyrroline-5-carboxylate. L-Proline + NADP+ <=> (S)-1-Pyrroline-5-carboxylate + NADPH + H+ (R01251, EC 1.5.1.2). Catalysed by pyrroline-5-carboxylate reductase: proC.
* ATP + Glycerol <=> ADP + sn-Glycerol 3-phosphate (R00847, EC 2.7.1.30). Catalysed by glycerol kinase: glpK (OLW01_14665).
* CDP-diacylglycerol <=> Phosphatidylserine. CDP-diacylglycerol + L-Serine <=> CMP + Phosphatidylserine (R01800, EC 2.7.8.8). Catalysed by CDP-diacylglycerol---serine O-phosphatidyltransferase: pssA (OLW01_08370).
* Phosphatidylserine <=> Phosphatidylethanolamine. Phosphatidylserine <=> Phosphatidylethanolamine + CO2 (R02055, EC 4.1.1.65). Catalysed by phosphatidylserine decarboxylase: asd (OLW01_03920).
* Phosphatidate <=> CDP-diacylglycerol. CTP + Phosphatidate <=> Diphosphate + CDP-diacylglycerol (R01799, EC 2.7.7.41). Catalysed by phosphatidate cytidylyltransferase: OLW01_16560.
* Phosphatidate <=> 1-Acyl-sn-glycerol 3-phosphate. Phosphatidate + CoA <=> 1-Acyl-sn-glycerol 3-phosphate + Acyl-CoA (R02241, EC 2.3.1.51). Catalysed by 1-acyl-sn-glycerol-3-phosphate acyltransferase: OLW01_04270.
* 1,2-Diacyl-sn-glycerol <=> Phosphatidate. ATP + 1,2-Diacyl-sn-glycerol <=> ADP + Phosphatidate (R02240, EC 2.7.1.107). Catalysed by diacylglycerol kinase (ATP): OLW01_00265.
* Phosphatidylcholine <=> (9Z,12Z,15Z)-Octadecatrienoic acid. Phosphatidylcholine + H2O <=> 1-Acyl-sn-glycero-3-phosphocholine + (9Z,12Z,15Z)-Octadecatrienoic acid (R07859, EC 3.1.1.4). Catalysed by phospholipase A1/A2: OLW01_09820.
* Phosphatidylcholine <=> (9Z,12Z,15Z)-Octadecatrienoic acid. Phosphatidylcholine + H2O <=> 2-Acyl-sn-glycero-3-phosphocholine + (9Z,12Z,15Z)-Octadecatrienoic acid (R07860, EC 3.1.1.32). Catalysed by phospholipase A1/A2: OLW01_09820.
* ADP <=> ATP. ATP + NDP <=> ADP + Nucleoside triphosphate (R00331, EC 2.7.4.6). Catalysed by nucleoside-diphosphate kinase: ndk (OLW01_07400).
* L-Glutamate 5-semialdehyde <=> L-Glutamyl 5-phosphate. L-Glutamate 5-semialdehyde + Orthophosphate + NADP+ <=> L-Glutamyl 5-phosphate + NADPH + H+ (R03313, EC 1.2.1.41). Catalysed by glutamate-5-semialdehyde dehydrogenase: OLW01_18275.
* N-Acetyl-L-glutamate 5-semialdehyde <=> N-Acetyl-L-glutamate 5-phosphate. N-Acetyl-L-glutamate 5-semialdehyde + Orthophosphate + NADP+ <=> N-Acetyl-L-glutamate 5-phosphate + NADPH + H+ (R03443, EC 1.2.1.38). Catalysed by N-acetyl-gamma-glutamyl-phosphate reductase: argC (OLW01_12975).
* S-Adenosylmethioninamine + Putrescine <=> Spermidine. S-Adenosylmethioninamine + Putrescine <=> 5'-Methylthioadenosine + Spermidine (R01920, EC 2.5.1.16). Catalysed by spermidine synthase: OLW01_00525, OLW01_12285, speE (OLW01_18345).
* sn-Glycerol 3-phosphate <=> Glycerone phosphate. sn-Glycerol 3-phosphate + NAD+ <=> Glycerone phosphate + NADH + H+ (R00842, EC 1.1.1.94). Catalysed by glycerol-3-phosphate dehydrogenase (NAD(P)+): gpsA (OLW01_01445).
* sn-Glycerol 3-phosphate <=> Glycerone phosphate. sn-Glycerol 3-phosphate + NADP+ <=> Glycerone phosphate + NADPH + H+ (R00844, EC 1.1.1.94). Catalysed by glycerol-3-phosphate dehydrogenase (NAD(P)+): gpsA.
* sn-Glycerol 3-phosphate <=> Glycerone phosphate. sn-Glycerol 3-phosphate + FAD <=> Glycerone phosphate + FADH2 (R00848, EC 1.1.5.3). Catalysed by glycerol-3-phosphate dehydrogenase: glpD (OLW01_14680).
* sn-Glycerol 3-phosphate <=> 1-Acyl-sn-glycerol 3-phosphate. sn-Glycerol 3-phosphate + Acyl-CoA <=> 1-Acyl-sn-glycerol 3-phosphate + CoA (R00851, EC 2.3.1.15). Catalysed by glycerol-3-phosphate O-acyltransferase: plsB (OLW01_12500).
* sn-Glycerol 3-phosphate <=> 1-Acyl-sn-glycerol 3-phosphate. Acyl phosphate + sn-Glycerol 3-phosphate <=> 1-Acyl-sn-glycerol 3-phosphate + Orthophosphate (R12241, EC 2.3.1.275). Catalysed by acyl phosphate:glycerol-3-phosphate acyltransferase: plsY (OLW01_03805).
* D-Ribulose 5-phosphate <=> D-Xylulose 5-phosphate (R01529, EC 5.1.3.1). Catalysed by ribulose-phosphate 3-epimerase: rpe (OLW01_00150).
* 2-Polyprenyl-6-methoxy-1,4-benzoquinone <=> 2-Polyprenyl-3-methyl-6-methoxy-1,4-benzoquinone. 2-Polyprenyl-6-methoxy-1,4-benzoquinone + S-Adenosyl-L-methionine <=> 2-Polyprenyl-3-methyl-6-methoxy-1,4-benzoquinone + S-Adenosyl-L-homocysteine (R08774). Catalysed by demethylmenaquinone methyltransferase / 2-methoxy-6-polyprenyl-1,4-benzoquinol methylase: ubiE.
* D-Fructose 1,6-bisphosphate <=> Glycerone phosphate + D-Glyceraldehyde 3-phosphate (R01068, EC 4.1.2.13). Catalysed by fructose-bisphosphate aldolase, class II: fbaA (OLW01_14960), fbaA (OLW01_17850).
* D-Glyceraldehyde 3-phosphate <=> Glycerone phosphate (R01015, EC 5.3.1.1). Catalysed by triosephosphate isomerase (TIM): tpiA (OLW01_03210), tpiA (OLW01_14685), tpiA (OLW01_16015), tpiA (OLW01_17855).
* D-Glyceraldehyde 3-phosphate <=> 3-Phospho-D-glyceroyl phosphate. D-Glyceraldehyde 3-phosphate + Orthophosphate + NAD+ <=> 3-Phospho-D-glyceroyl phosphate + NADH + H+ (R01061, EC 1.2.1.12). Catalysed by glyceraldehyde 3-phosphate dehydrogenase (phosphorylating): gap (OLW01_07855).
* D-Glyceraldehyde 3-phosphate + D-Fructose 6-phosphate <=> D-Erythrose 4-phosphate + D-Xylulose 5-phosphate. D-Fructose 6-phosphate + D-Glyceraldehyde 3-phosphate <=> D-Erythrose 4-phosphate + D-Xylulose 5-phosphate (R01067, EC 2.2.1.1). Catalysed by transketolase: tkt (OLW01_16925).
* D-Glyceraldehyde 3-phosphate + Sedoheptulose 7-phosphate <=> D-Xylulose 5-phosphate + D-Ribose 5-phosphate. Sedoheptulose 7-phosphate + D-Glyceraldehyde 3-phosphate <=> D-Ribose 5-phosphate + D-Xylulose 5-phosphate (R01641, EC 2.2.1.1). Catalysed by transketolase: tkt.
* D-Ribose 5-phosphate <=> 5-Phospho-alpha-D-ribose 1-diphosphate. ATP + D-Ribose 5-phosphate <=> AMP + 5-Phospho-alpha-D-ribose 1-diphosphate (R01049, EC 2.7.6.1). Catalysed by ribose-phosphate pyrophosphokinase: OLW01_05870.
* D-Ribose 5-phosphate <=> D-Ribulose 5-phosphate (R01056, EC 5.3.1.6). Catalysed by ribose 5-phosphate isomerase A: rpiA (OLW01_02615); ribose 5-phosphate isomerase B: OLW01_17405.
* D-Glyceraldehyde 3-phosphate + Sedoheptulose 7-phosphate <=> D-Erythrose 4-phosphate + D-Fructose 6-phosphate. Sedoheptulose 7-phosphate + D-Glyceraldehyde 3-phosphate <=> D-Erythrose 4-phosphate + D-Fructose 6-phosphate (R08575, EC 2.2.1.2). Catalysed by transaldolase: tal (OLW01_08870).
* D-Fructose 6-phosphate <=> D-Fructose 1,6-bisphosphate. D-Fructose 1,6-bisphosphate + H2O <=> D-Fructose 6-phosphate + Orthophosphate (R00762, EC 3.1.3.11). Catalysed by fructose-1,6-bisphosphatase I: OLW01_14955, OLW01_17845.
* L-2-Aminoadipate <=> 2-Oxoadipate. L-2-Aminoadipate + 2-Oxoglutarate <=> 2-Oxoadipate + L-Glutamate (R01939, EC 2.6.1.39). Catalysed by 2-aminoadipate transaminase: OLW01_08500.
* 2-Oxoadipate <=> Glutaryl-CoA. 2-Oxoadipate + CoA + NAD+ <=> Glutaryl-CoA + CO2 + NADH + H+ (R01933, EC 1.2.1.-). Catalysed by dihydrolipoyl dehydrogenase: lpdA; 2-oxoglutarate dehydrogenase E2 component (dihydrolipoamide succinyltransferase): odhB.
* Deacetylcephalosporin C <=> Cephalosporin C. Cephalosporin C + H2O <=> Deacetylcephalosporin C + Acetate (R03062, EC 3.1.1.41). Catalysed by cephalosporin-C deacetylase: OLW01_07975.
* Indole <=> L-Tryptophan. L-Serine + Indole <=> L-Tryptophan + H2O (R00674, EC 4.2.1.20). Catalysed by tryptophan synthase alpha chain: trpA; tryptophan synthase beta chain: trpB.
* S-Adenosyl-L-methionine <=> S-Adenosylmethioninamine. S-Adenosyl-L-methionine + H+ <=> S-Adenosylmethioninamine + CO2 (R00178, EC 4.1.1.50). Catalysed by S-adenosylmethionine decarboxylase: speD (OLW01_09185).
* Urea <=> Urea-1-carboxylate. ATP + Urea + HCO3- <=> ADP + Orthophosphate + Urea-1-carboxylate (R00774, EC 6.3.4.6). Catalysed by urea/guanidine carboxylase: uca (OLW01_13730).
* Urea-1-carboxylate <=> CO2. Urea-1-carboxylate + H2O <=> 2 CO2 + 2 Ammonia (R00005, EC 3.5.1.54). Catalysed by allophanate hydrolase: atzF (OLW01_13735).
* L-Arginine <=> Agmatine. L-Arginine <=> Agmatine + CO2 (R00566, EC 4.1.1.19). Catalysed by arginine decarboxylase: speA (OLW01_18350).
* Agmatine <=> N1-[(S)-3-amino-3-carboxypropyl]agmatine. N1-[(S)-3-amino-3-carboxypropyl]agmatine + NADP+ + H2O <=> Agmatine + L-Aspartate 4-semialdehyde + NADPH + H+ (R13291, EC 1.5.1.55). Catalysed by carboxyaminopropylagmatine dehydrogenase: OLW01_17400.
* N1-[(S)-3-amino-3-carboxypropyl]agmatine <=> N1-(3-Aminopropyl)agmatine. N1-[(S)-3-amino-3-carboxypropyl]agmatine <=> N1-(3-Aminopropyl)agmatine + CO2 (R13284, EC 4.1.1.127). Catalysed by carboxyaminopropylagmatine decarboxylase: nspC (OLW01_17395).
* Prephenate <=> 3-(4-Hydroxyphenyl)pyruvate. Prephenate + NAD+ <=> 3-(4-Hydroxyphenyl)pyruvate + CO2 + NADH + H+ (R01728, EC 1.3.1.12). Catalysed by chorismate mutase / prephenate dehydrogenase: tyrA.
* Isocitrate <=> 2-Oxoglutarate. Isocitrate + NAD+ <=> 2-Oxoglutarate + CO2 + NADH + H+ (R00709, EC 1.1.1.41). Catalysed by isocitrate dehydrogenase (NAD+): OLW01_03480.
* Isocitrate <=> Oxalosuccinate. Isocitrate + NADP+ <=> Oxalosuccinate + NADPH + H+ (R01899, EC 1.1.1.42). Catalysed by isocitrate dehydrogenase: OLW01_06785.
* Oxalosuccinate <=> 2-Oxoglutarate. Oxalosuccinate <=> 2-Oxoglutarate + CO2 (R00268, EC 1.1.1.42). Catalysed by isocitrate dehydrogenase: OLW01_06785.
* (S)-Malate <=> Fumarate. (S)-Malate <=> Fumarate + H2O (R01082, EC 4.2.1.2). Catalysed by fumarate hydratase, class I: OLW01_07645; fumarate hydratase, class II: OLW01_03675.
* D-Glucose 1-phosphate <=> alpha-D-Glucose 6-phosphate (R00959, EC 5.4.2.2). Catalysed by phosphoglucomutase: pgm (OLW01_06295); phosphomannomutase / phosphoglucomutase: OLW01_01920.
* alpha-D-Glucose 6-phosphate <=> beta-D-Glucose 6-phosphate (R02739, EC 5.3.1.9). Catalysed by glucose-6-phosphate isomerase: pgi (OLW01_08865).
* beta-D-Glucose 6-phosphate <=> D-Glucono-1,5-lactone 6-phosphate. beta-D-Glucose 6-phosphate + NADP+ <=> D-Glucono-1,5-lactone 6-phosphate + NADPH + H+ (R02736, EC 1.1.1.363, 1.1.1.49). Catalysed by glucose-6-phosphate 1-dehydrogenase: zwf (OLW01_07880).
* D-Glucono-1,5-lactone 6-phosphate <=> 6-Phospho-D-gluconate. D-Glucono-1,5-lactone 6-phosphate + H2O <=> 6-Phospho-D-gluconate (R02035, EC 3.1.1.31). Catalysed by 6-phosphogluconolactonase: pgl (OLW01_07875).
* 6-Phospho-D-gluconate <=> D-Ribulose 5-phosphate. 6-Phospho-D-gluconate + NADP+ <=> D-Ribulose 5-phosphate + CO2 + NADPH + H+ (R01528, EC 1.1.1.44). Catalysed by 6-phosphogluconate dehydrogenase: gndA (OLW01_07835), gnd (OLW01_17290).
* 6-Phospho-D-gluconate <=> D-Ribulose 5-phosphate. 6-Phospho-D-gluconate + NAD+ <=> D-Ribulose 5-phosphate + CO2 + NADH + H+ (R10221, EC 1.1.1.343). Catalysed by 6-phosphogluconate dehydrogenase: gndA, gnd.
* beta-D-Glucose 6-phosphate <=> D-Glucono-1,5-lactone 6-phosphate. beta-D-Glucose 6-phosphate + NAD+ <=> D-Glucono-1,5-lactone 6-phosphate + NADH + H+ (R10907, EC 1.1.1.363). Catalysed by glucose-6-phosphate 1-dehydrogenase: zwf.
* alpha-D-Glucose 6-phosphate <=> beta-D-Fructose 6-phosphate (R02740, EC 5.3.1.9). Catalysed by glucose-6-phosphate isomerase: pgi.
* alpha-D-Glucose 6-phosphate <=> D-Fructose 6-phosphate (R13199, EC 5.3.1.9). Catalysed by glucose-6-phosphate isomerase: pgi.
* D-Glucose 1-phosphate <=> D-Glucose 6-phosphate (R08639, EC 5.4.2.2). Catalysed by phosphoglucomutase: pgm; phosphomannomutase / phosphoglucomutase: OLW01_01920.
* D-Glucose 6-phosphate <=> D-Glucose. ATP + D-Glucose <=> ADP + D-Glucose 6-phosphate (R00299, EC 2.7.1.2). Catalysed by glucokinase: OLW01_07865.
* D-Gluconic acid <=> 6-Phospho-D-gluconate. ATP + D-Gluconic acid <=> ADP + 6-Phospho-D-gluconate (R01737, EC 2.7.1.12). Catalysed by gluconokinase: OLW01_16135.
* D-Glucose 6-phosphate <=> D-Fructose 6-phosphate (R00771, EC 5.3.1.9). Catalysed by glucose-6-phosphate isomerase: pgi.
* 1D-myo-Inositol 3-phosphate <=> myo-Inositol. 1D-myo-Inositol 3-phosphate + H2O <=> myo-Inositol + Orthophosphate (R01187, EC 3.1.3.25). Catalysed by myo-inositol-1(or 4)-monophosphatase: suhB (OLW01_09435).
* Starch <=> D-Glucose 1-phosphate. Starch + Orthophosphate <=> Amylose + D-Glucose 1-phosphate (R02111, EC 2.4.1.1). Catalysed by glycogen phosphorylase: OLW01_06300; 4-alpha-glucanotransferase: malQ (OLW01_07850); pullulanase: OLW01_03435.
* L-Homoserine <=> O-Succinyl-L-homoserine. Succinyl-CoA + L-Homoserine <=> CoA + O-Succinyl-L-homoserine (R01777, EC 2.3.1.46). Catalysed by homoserine O-succinyltransferase/O-acetyltransferase: metA (OLW01_06075).
* O-Succinyl-L-homoserine <=> Succinate + L-Cystathionine. O-Succinyl-L-homoserine + L-Cysteine <=> L-Cystathionine + Succinate (R03260, EC 2.5.1.48). Catalysed by cystathionine gamma-synthase: metB (OLW01_12980).
* Succinate <=> Succinyl-CoA. ATP + Succinate + CoA <=> ADP + Orthophosphate + Succinyl-CoA (R00405, EC 6.2.1.5). Catalysed by succinyl-CoA synthetase alpha subunit: sucD (OLW01_05700); succinyl-CoA synthetase beta subunit: sucC (OLW01_05695).
* Succinate <=> Fumarate. Quinone + Succinate <=> Hydroquinone + Fumarate (R02164, EC 1.3.5.1). Catalysed by succinate dehydrogenase flavoprotein subunit: sdhA (OLW01_05675); succinate dehydrogenase iron-sulfur subunit: OLW01_05680; succinate dehydrogenase cytochrome b subunit: sdhC (OLW01_05665); succinate dehydrogenase membrane anchor subunit: sdhD (OLW01_05670).
* L-Threonine <=> 2-Oxobutanoate. L-Threonine <=> 2-Oxobutanoate + Ammonia (R00996, EC 4.3.1.19). Catalysed by threonine dehydratase: ilvA.
* Fe-coproporphyrin III <=> Coproporphyrin III. Fe-coproporphyrin III + 2 H+ <=> Coproporphyrin III + Fe2+ (R11329, EC 4.99.1.9). Catalysed by protoporphyrin/coproporphyrin ferrochelatase: hemH.
* Aminofructose 6-phosphate <=> Iminoerythrose 4-phosphate. Aminofructose 6-phosphate + D-Ribose 5-phosphate <=> Iminoerythrose 4-phosphate + Sedoheptulose 7-phosphate (R06590, EC 2.2.1.1). Catalysed by transketolase: tkt.
* AMP <=> ADP. ATP + AMP <=> 2 ADP (R00127, EC 2.7.4.3). Catalysed by adenylate kinase: adk (OLW01_04470).
* IMP <=> 1-(5'-Phosphoribosyl)-5-formamido-4-imidazolecarboxamide. IMP + H2O <=> 1-(5'-Phosphoribosyl)-5-formamido-4-imidazolecarboxamide (R01127, EC 3.5.4.10). Catalysed by phosphoribosylaminoimidazolecarboxamide formyltransferase / IMP cyclohydrolase: purH (OLW01_02120).
* IMP <=> Xanthosine 5'-phosphate. IMP + NAD+ + H2O <=> Xanthosine 5'-phosphate + NADH + H+ (R01130, EC 1.1.1.205). Catalysed by IMP dehydrogenase: guaB (OLW01_04975).
* Xanthosine 5'-phosphate <=> Xanthosine. Xanthosine 5'-phosphate + H2O <=> Xanthosine + Orthophosphate (R02719, EC 3.1.3.5). Catalysed by 5'-nucleotidase: OLW01_12170; 5'/3'-nucleotidase: surE (OLW01_05030).
* Xanthosine <=> Xanthine. Xanthosine + Orthophosphate <=> Xanthine + alpha-D-Ribose 1-phosphate (R02297, EC 2.4.2.1). Catalysed by purine/pyrimidine-nucleoside phosphorylase: OLW01_05615, OLW01_05805.
* Sulfate <=> Adenylyl sulfate. ATP + Sulfate <=> Diphosphate + Adenylyl sulfate (R00529, EC 2.7.7.4). Catalysed by sulfate adenylyltransferase subunit 1: cysN (OLW01_02315); sulfate adenylyltransferase subunit 2: cysD (OLW01_02305).
* L-Asparagine <=> L-Aspartate. ATP + L-Aspartate + L-Glutamine + H2O <=> AMP + Diphosphate + L-Asparagine + L-Glutamate (R00578, EC 6.3.5.4). Catalysed by asparagine synthase (glutamine-hydrolysing): OLW01_02495, asnB (OLW01_09205).
* Ethanol <=> Acetaldehyde. Ethanol + NAD+ <=> Acetaldehyde + NADH + H+ (R00754, EC 1.1.1.1). Catalysed by S-(hydroxymethyl)glutathione dehydrogenase / alcohol dehydrogenase: OLW01_12595.
* 5-Phosphoribosylamine <=> 5-Phospho-alpha-D-ribose 1-diphosphate. 5-Phosphoribosylamine + Diphosphate + L-Glutamate <=> L-Glutamine + 5-Phospho-alpha-D-ribose 1-diphosphate + H2O (R01072, EC 2.4.2.14). Catalysed by amidophosphoribosyltransferase: purF (OLW01_08335).
* L-Leucine <=> 4-Methyl-2-oxopentanoate. L-Leucine + 2-Oxoglutarate <=> 4-Methyl-2-oxopentanoate + L-Glutamate (R01090, EC 2.6.1.42). Catalysed by branched-chain amino acid aminotransferase: OLW01_13015.
* Butanoyl-CoA <=> Crotonoyl-CoA. Butanoyl-CoA + NAD+ <=> Crotonoyl-CoA + NADH + H+ (R01171, EC 1.3.1.44). Catalysed by enoyl-[acyl-carrier protein] reductase / trans-2-enoyl-CoA reductase (NAD+): OLW01_04825.
* alpha-D-Glucose <=> beta-D-Glucose (R01602, EC 5.1.3.3). Catalysed by aldose 1-epimerase: OLW01_07270, OLW01_14945, OLW01_15625, OLW01_15670, OLW01_15995, OLW01_17960.
* beta-D-Glucose <=> beta-D-Glucose 6-phosphate. ATP + beta-D-Glucose <=> ADP + beta-D-Glucose 6-phosphate (R01600, EC 2.7.1.2). Catalysed by glucokinase: OLW01_07865.
* Apo-[acyl-carrier protein] <=> Acyl-carrier protein. CoA + Apo-[acyl-carrier protein] <=> Adenosine 3',5'-bisphosphate + Acyl-carrier protein (R01625, EC 2.7.8.7). Catalysed by holo-[acyl-carrier protein] synthase: acpS (OLW01_16915).
* alpha-D-Glucose <=> alpha-D-Glucose 6-phosphate. ATP + alpha-D-Glucose <=> ADP + alpha-D-Glucose 6-phosphate (R01786, EC 2.7.1.2). Catalysed by glucokinase: OLW01_07865.
* (S)-3-Hydroxybutanoyl-CoA <=> Acetoacetyl-CoA. (S)-3-Hydroxybutanoyl-CoA + NAD+ <=> Acetoacetyl-CoA + NADH + H+ (R01975, EC 1.1.1.35). Catalysed by 3-hydroxyacyl-CoA dehydrogenase / enoyl-CoA hydratase / 3-hydroxybutyryl-CoA epimerase: fadJ (OLW01_05820); 3-hydroxyacyl-CoA dehydrogenase / enoyl-CoA hydratase / 3-hydroxybutyryl-CoA epimerase / enoyl-CoA isomerase: fadB (OLW01_12680).
* N-Acetylornithine <=> N-Acetyl-L-glutamate 5-semialdehyde. N-Acetylornithine + 2-Oxoglutarate <=> N-Acetyl-L-glutamate 5-semialdehyde + L-Glutamate (R02283, EC 2.6.1.11). Catalysed by acetylornithine/N-succinyldiaminopimelate aminotransferase: OLW01_10600.
* Prunasin <=> Mandelonitrile. Prunasin + H2O <=> Mandelonitrile + D-Glucose (R02558, EC 3.2.1.21). Catalysed by beta-glucosidase: OLW01_03020, OLW01_17260.
* Prunasin <=> Amygdalin. Prunasin + D-Glucose <=> Amygdalin + H2O (R02985, EC 3.2.1.21). Catalysed by beta-glucosidase: OLW01_03020, OLW01_17260.
* (S)-3-Hydroxybutanoyl-CoA <=> Crotonoyl-CoA. (S)-3-Hydroxybutanoyl-CoA <=> Crotonoyl-CoA + H2O (R03026, EC 4.2.1.17). Catalysed by 3-hydroxyacyl-CoA dehydrogenase / enoyl-CoA hydratase / 3-hydroxybutyryl-CoA epimerase: fadJ; 3-hydroxyacyl-CoA dehydrogenase / enoyl-CoA hydratase / 3-hydroxybutyryl-CoA epimerase / enoyl-CoA isomerase: fadB.
* 5-Phosphoribosylamine <=> 5'-Phosphoribosylglycinamide. ATP + 5-Phosphoribosylamine + Glycine <=> ADP + Orthophosphate + 5'-Phosphoribosylglycinamide (R04144, EC 6.3.4.13). Catalysed by phosphoribosylamine---glycine ligase: purD (OLW01_02110).
* 5'-Phosphoribosylglycinamide <=> 5'-Phosphoribosyl-N-formylglycinamide. 10-Formyltetrahydrofolate + 5'-Phosphoribosylglycinamide <=> Tetrahydrofolate + 5'-Phosphoribosyl-N-formylglycinamide (R04325, EC 2.1.2.2). Catalysed by phosphoribosylglycinamide formyltransferase 1: purN (OLW01_08855).
* 5'-Phosphoribosyl-N-formylglycinamide <=> 2-(Formamido)-N1-(5'-phosphoribosyl)acetamidine. ATP + 5'-Phosphoribosyl-N-formylglycinamide + L-Glutamine + H2O <=> ADP + Orthophosphate + 2-(Formamido)-N1-(5'-phosphoribosyl)acetamidine + L-Glutamate (R04463, EC 6.3.5.3). Catalysed by phosphoribosylformylglycinamidine synthase: purL (OLW01_06915).
* 2-(Formamido)-N1-(5'-phosphoribosyl)acetamidine <=> Aminoimidazole ribotide. ATP + 2-(Formamido)-N1-(5'-phosphoribosyl)acetamidine <=> ADP + Orthophosphate + Aminoimidazole ribotide (R04208, EC 6.3.3.1). Catalysed by phosphoribosylformylglycinamidine cyclo-ligase: purM (OLW01_08850).
* Aminoimidazole ribotide <=> 5-Carboxyamino-1-(5-phospho-D-ribosyl)imidazole. ATP + Aminoimidazole ribotide + HCO3- <=> ADP + Orthophosphate + 5-Carboxyamino-1-(5-phospho-D-ribosyl)imidazole (R07404, EC 6.3.4.18). Catalysed by 5-(carboxyamino)imidazole ribonucleotide synthase: purK (OLW01_07200).
* 5-Carboxyamino-1-(5-phospho-D-ribosyl)imidazole <=> 1-(5-Phospho-D-ribosyl)-5-amino-4-imidazolecarboxylate (R07405, EC 5.4.99.18). Catalysed by 5-(carboxyamino)imidazole ribonucleotide mutase: purE (OLW01_07195).
* 1-(5-Phospho-D-ribosyl)-5-amino-4-imidazolecarboxylate <=> 1-(5'-Phosphoribosyl)-5-amino-4-(N-succinocarboxamide)-imidazole. ATP + 1-(5-Phospho-D-ribosyl)-5-amino-4-imidazolecarboxylate + L-Aspartate <=> ADP + Orthophosphate + 1-(5'-Phosphoribosyl)-5-amino-4-(N-succinocarboxamide)-imidazole (R04591, EC 6.3.2.6). Catalysed by phosphoribosylaminoimidazole-succinocarboxamide synthase: OLW01_09915.
* 1-(5'-Phosphoribosyl)-5-amino-4-(N-succinocarboxamide)-imidazole <=> 1-(5'-Phosphoribosyl)-5-amino-4-imidazolecarboxamide. 1-(5'-Phosphoribosyl)-5-amino-4-(N-succinocarboxamide)-imidazole <=> Fumarate + 1-(5'-Phosphoribosyl)-5-amino-4-imidazolecarboxamide (R04559, EC 4.3.2.2). Catalysed by adenylosuccinate lyase: purB (OLW01_06810).
* 1-(5'-Phosphoribosyl)-5-amino-4-imidazolecarboxamide <=> 1-(5'-Phosphoribosyl)-5-formamido-4-imidazolecarboxamide. 10-Formyltetrahydrofolate + 1-(5'-Phosphoribosyl)-5-amino-4-imidazolecarboxamide <=> Tetrahydrofolate + 1-(5'-Phosphoribosyl)-5-formamido-4-imidazolecarboxamide (R04560, EC 2.1.2.3). Catalysed by phosphoribosylaminoimidazolecarboxamide formyltransferase / IMP cyclohydrolase: purH.
* 5'-Phosphoribosylglycinamide <=> 5'-Phosphoribosyl-N-formylglycinamide. Formate + ATP + 5'-Phosphoribosylglycinamide <=> ADP + Orthophosphate + 5'-Phosphoribosyl-N-formylglycinamide (R06974, EC 6.3.1.21). Catalysed by phosphoribosylglycinamide formyltransferase 2: purT (OLW01_18365).
* (2S,3S)-3-Hydroxy-2-methylbutanoyl-CoA <=> 2-Methylacetoacetyl-CoA. (2S,3S)-3-Hydroxy-2-methylbutanoyl-CoA + NAD+ <=> 2-Methylacetoacetyl-CoA + NADH + H+ (R04203, EC 1.1.1.35). Catalysed by 3-hydroxyacyl-CoA dehydrogenase / enoyl-CoA hydratase / 3-hydroxybutyryl-CoA epimerase: fadJ; 3-hydroxyacyl-CoA dehydrogenase / enoyl-CoA hydratase / 3-hydroxybutyryl-CoA epimerase / enoyl-CoA isomerase: fadB.
* (2S,3S)-3-Hydroxy-2-methylbutanoyl-CoA <=> 2-Methylbut-2-enoyl-CoA. (2S,3S)-3-Hydroxy-2-methylbutanoyl-CoA <=> 2-Methylbut-2-enoyl-CoA + H2O (R04204, EC 4.2.1.17). Catalysed by 3-hydroxyacyl-CoA dehydrogenase / enoyl-CoA hydratase / 3-hydroxybutyryl-CoA epimerase: fadJ; 3-hydroxyacyl-CoA dehydrogenase / enoyl-CoA hydratase / 3-hydroxybutyryl-CoA epimerase / enoyl-CoA isomerase: fadB.
* 2-Octaprenyl-6-methoxy-1,4-benzoquinone <=> 2-Octaprenyl-3-methyl-6-methoxy-1,4-benzoquinone. 2-Octaprenyl-6-methoxy-1,4-benzoquinone + S-Adenosyl-L-methionine <=> 2-Octaprenyl-3-methyl-6-methoxy-1,4-benzoquinone + S-Adenosyl-L-homocysteine (R04990). Catalysed by demethylmenaquinone methyltransferase / 2-methoxy-6-polyprenyl-1,4-benzoquinol methylase: ubiE.
* 2-Octaprenyl-3-methyl-5-hydroxy-6-methoxy-1,4-benzoquinone <=> Ubiquinone-8. 2-Octaprenyl-3-methyl-5-hydroxy-6-methoxy-1,4-benzoquinone + S-Adenosyl-L-methionine <=> Ubiquinone-8 + S-Adenosyl-L-homocysteine (R05614, EC 2.1.1.64). Catalysed by 2-polyprenyl-6-hydroxyphenyl methylase / 3-demethylubiquinone-9 3-methyltransferase: ubiG.
* UDP-glucose <=> D-Glucose 1-phosphate. UTP + D-Glucose 1-phosphate <=> Diphosphate + UDP-glucose (R00289, EC 2.7.7.9). Catalysed by UTP--glucose-1-phosphate uridylyltransferase: galU (OLW01_01735).
* D-Fructose <=> D-Fructose 6-phosphate. ATP + D-Fructose <=> ADP + D-Fructose 6-phosphate (R00760, EC 2.7.1.4). Catalysed by fructokinase: OLW01_14730.
* Sucrose <=> D-Fructose. Sucrose + H2O <=> D-Fructose + D-Glucose (R00801, EC 3.2.1.20). Catalysed by alpha-glucosidase: OLW01_07440.
* Enzyme N6-(dihydrolipoyl)lysine + NAD+ <=> Enzyme N6-(lipoyl)lysine + NADH + H+ (R07618, EC 1.8.1.4). Catalysed by dihydrolipoyl dehydrogenase: lpdA.

Other genes on the map
* glpE (OLW01_11760): thiosulfate sulfurtransferase GlpE [K02439; EC 2.8.1.1]
* plsX (OLW01_04205): phosphate acyltransferase PlsX [K03621; EC 2.3.1.274]
* OLW01_04735: carbon-nitrogen hydrolase [K12251; EC 3.5.1.53]

The pathway described above: Biosynthesis of secondary metabolites - Catenovulum adriaticum
KEGG pathway catt01110

Modules complete in this genome
* Valine/isoleucine biosynthesis, pyruvate => valine / 2-oxobutanoate => isoleucine (M00019)
* Cysteine biosynthesis, serine => cysteine (M00021)
* Shikimate pathway, phosphoenolpyruvate + erythrose-4P => chorismate (M00022)
* Tryptophan biosynthesis, chorismate => tryptophan (M00023)
* Threonine biosynthesis, aspartate => homoserine => threonine (M00018)
* Leucine biosynthesis, 2-oxoisovalerate => 2-oxoisocaproate (M00432)
